NAD salvage pathway V (PNC V cycle) in an organism or community that the file does not name
Subsystem of output_orthofinder_from_ec042 (PaulineGHG/aucomana), a genome-scale metabolic model of an organism or community that the file does not name. It holds 4 reactions and 4 genes.

- nicotinamide + H2O → ammonium + nicotinate in the cytosol. pyrazinamidase/nicotinamidase, encoded by UTI89_C1964.
- nicotinate + ATP + 5-phospho-α-D-ribose 1-diphosphate + H2O → β-nicotinate D-ribonucleotide + diphosphate + ADP + phosphate in the cytosol. nicotinate phosphoribosyltransferase, encoded by UTI89_C1003.
- β-nicotinate D-ribonucleotide + ATP + H+ → nicotinate adenine dinucleotide + diphosphate in the cytosol. nicotinate-nucleotide adenylyltransferase, encoded by UTI89_C0642.
- ATP + L-glutamine + nicotinate adenine dinucleotide + H2O → H+ + L-glutamate + AMP + diphosphate + NAD+ in the cytosol. NH3-dependent NAD(+) synthetase, encoded by UTI89_C1934.

Genes: UTI89_C1934, UTI89_C0642, UTI89_C1964, UTI89_C1003